Slophii42_110 (maureencarey/paradigm): Cofactor and Prosthetic Group Biosynthesis
Organism: an organism or community that the file does not name
29 reactions and 22 genes.
The model file names no subsystems; reactions are grouped by the subsystem or pathway that their identifiers have in BiGG, VMH, KEGG or MetaCyc, so a group may be only a fragment of its pathway.

1. Erythrose 4-phosphate dehydrogenase, EC 1.2.1.72
   D-Erythrose 4-phosphate + H2O + Nicotinamide adenine dinucleotide -> 4-Phospho-D-erythronate + 2 H+ + Nicotinamide adenine dinucleotide - reduced  (cytosol)
   Genes: SLOPH_399-t26_1-p1

2. Glutamyl-tRNA synthetase, EC 6.1.1.24, 6.1.1.17
   ATP + L-Glutamate + TRNA (Glu) -> AMP + L-Glutamyl-tRNA(Glu) + Diphosphate  (cytosol)
   Genes: SLOPH_394-t26_1-p1

3. Glutathione oxidoreductase, EC 1.8.1.7
   Oxidized glutathione + H+ + Nicotinamide adenine dinucleotide phosphate - reduced -> 2 Reduced glutathione + Nicotinamide adenine dinucleotide phosphate  (cytosol)
   Genes: SLOPH_395-t26_1-p1

4. Molybdopterin synthase sulfurylase
   ATP + H+ + MoaD Protein with carboxylate -> MoaD Protein with bound AMP + Diphosphate  (cytosol)
   Genes: SLOPH_2038-t26_1-p1 or SLOPH_2282-t26_1-p1 or SLOPH_2324-t26_1-p1

5. MoaD sulfuration (nadh, assumed)
   IscS with bound sulfur + MoaD Protein with bound AMP + Nicotinamide adenine dinucleotide - reduced -> AMP + IscS sulfur acceptor protein + MoaD Protein with thiocarboxylate + Nicotinamide adenine dinucleotide  (cytosol)
   Genes: SLOPH_249-t26_1-p1

6. ISC Cysteine desulfuration
   L-Cysteine + IscS sulfur acceptor protein -> L-Alanine + IscS with bound sulfur  (cytosol)
   Genes: SLOPH_249-t26_1-p1

7. 8-amino-7-oxononanoate synthase, EC 2.3.1.47
   L-Alanine + Pimeloyl-[acyl-carrier protein] -> 8-Amino-7-oxononanoate + Acyl carrier protein + CO2  (cytosol)
   Genes: SLOPH_1618-t26_1-p1

8. 8-amino-7-oxononanoate synthase, EC 2.3.1.47
   L-Alanine + H+ + Pimeloyl-CoA -> 8-Amino-7-oxononanoate + CO2 + Coenzyme A  (cytosol)
   Genes: SLOPH_1618-t26_1-p1 or SLOPH_1619-t26_1-p1

9. Alanine transaminase
   L-Alanine + Pyridoxal 5'-phosphate -> Pyridoxamine 5'-phosphate + Pyruvate  (cytosol)
   Genes: SLOPH_1615-t26_1-p1 or SLOPH_1616-t26_1-p1

10. Pyridoxamine 5'-phosphate oxidase, EC 1.4.3.5
   H2O + O2 + Pyridoxamine 5'-phosphate -> Hydrogen peroxide + Ammonium + Pyridoxal 5'-phosphate  (cytosol)
   Genes: SLOPH_131-t26_1-p1

11. D-alanine transaminase
   D-Alanine + Pyridoxal 5'-phosphate -> Pyridoxamine 5'-phosphate + Pyruvate  (cytosol)
   Genes: SLOPH_1615-t26_1-p1 or SLOPH_1616-t26_1-p1

12. ISC [2Fe-2S] Synthesis
   Flavin adenine dinucleotide reduced + 2 Fe2+ + 2 IscS with bound sulfur + IscU scaffold protein -> Flavin adenine dinucleotide oxidized + 6 H+ + 2 IscS sulfur acceptor protein + IscU with bound [2Fe-2S] cluster  (cytosol)
   Genes: (SLOPH_1232-t26_1-p1 and SLOPH_249-t26_1-p1) or SLOPH_1232-t26_1-p1 or SLOPH_249-t26_1-p1

13. ISC [2Fe-2S] Synthesis II
   Flavin adenine dinucleotide reduced + 2 Fe2+ + 2 IscS with bound sulfur + IscU with bound [2Fe-2S] cluster -> Flavin adenine dinucleotide oxidized + 6 H+ + 2 IscS sulfur acceptor protein + IscU with two bound [2Fe-2S] clusters  (cytosol)
   Genes: (SLOPH_1232-t26_1-p1 and SLOPH_249-t26_1-p1) or SLOPH_1232-t26_1-p1 or SLOPH_249-t26_1-p1

14. ISC [4Fe-4S] Reduction
   Flavin adenine dinucleotide reduced + 2 H+ + IscU with two bound [2Fe-2S] clusters -> Flavin adenine dinucleotide oxidized + IscU with bound [4Fe-4S] cluster  (cytosol)
   Genes: SLOPH_1232-t26_1-p1

15. ISC [4Fe-4S] Transfer
   4 H+ + IscU with bound [4Fe-4S] cluster -> [4Fe-4S] iron-sulfur cluster + IscU scaffold protein  (cytosol)
   Genes: SLOPH_1232-t26_1-p1

16. ISC [2Fe-2S] regeneration
   [2Fe-1S] desulfurated iron-sulfur cluster + IscS with bound sulfur + IscU scaffold protein -> 4 H+ + IscS sulfur acceptor protein + IscU with bound [2Fe-2S] cluster  (cytosol)
   Genes: (SLOPH_1232-t26_1-p1 and SLOPH_249-t26_1-p1) or SLOPH_1232-t26_1-p1 or SLOPH_249-t26_1-p1

17. ISC [2Fe-2S] Transfer
   4 H+ + IscU with bound [2Fe-2S] cluster -> [2Fe-2S] iron-sulfur cluster + IscU scaffold protein  (cytosol)
   Genes: SLOPH_1232-t26_1-p1

18. Thiazole phosphate synthesis
   ATP + Dehydroglycine + 1-deoxy-D-xylulose 5-phosphate + H+ + IscS with bound sulfur + Nicotinamide adenine dinucleotide phosphate - reduced -> 4-Methyl-5-(2-phosphoethyl)-thiazole + AMP + CO2 + 2 H2O + IscS sulfur acceptor protein + Nicotinamide adenine dinucleotide phosphate + Diphosphate  (cytosol)
   Genes: (SLOPH_2185-t26_1-p1 and SLOPH_249-t26_1-p1) or (SLOPH_2324-t26_1-p1 and SLOPH_249-t26_1-p1) or SLOPH_2185-t26_1-p1 or SLOPH_2324-t26_1-p1 or SLOPH_249-t26_1-p1

19. Pantothenate synthase, EC 6.3.2.1
   Beta-Alanine + ATP + (R)-Pantoate -> AMP + H+ + (R)-Pantothenate + Diphosphate  (cytosol)
   Genes: SLOPH_254-t26_1-p1

20. Thiazole phosphate synthesis
   ATP + L-Cysteine + 1-deoxy-D-xylulose 5-phosphate + L-Tyrosine -> 4-Hydroxy-benzyl alcohol + 4-Methyl-5-(2-phosphoethyl)-thiazole + L-Alanine + AMP + CO2 + H2O + H+ + Diphosphate  (cytosol)
   Genes: (SLOPH_2185-t26_1-p1 and SLOPH_249-t26_1-p1) or (SLOPH_2324-t26_1-p1 and SLOPH_249-t26_1-p1) or SLOPH_2185-t26_1-p1 or SLOPH_2324-t26_1-p1 or SLOPH_249-t26_1-p1

21. 3-Oxo-glutaryl-[ACP] methyl ester reductase
   H+ + Nicotinamide adenine dinucleotide phosphate - reduced + 3-Oxo-glutaryl-[acyl-carrier protein] methyl ester -> 3-Hydroxyglutaryl-[acyl-carrier protein] methyl ester + Nicotinamide adenine dinucleotide phosphate  (cytosol)
   Genes: SLOPH_1643-t26_1-p1

22. 3-Oxo-pimeloyl-[ACP] methyl ester reductase
   H+ + Nicotinamide adenine dinucleotide phosphate - reduced + 3-Oxo-pimeloyl-[acyl-carrier protein] methyl ester -> 3-Hydroxypimeloyl-[acyl-carrier protein] methyl ester + Nicotinamide adenine dinucleotide phosphate  (cytosol)
   Genes: SLOPH_1643-t26_1-p1

23. Dihydrofolate reductase, EC 1.5.1.3
   7,8-Dihydrofolate + H+ + Nicotinamide adenine dinucleotide phosphate - reduced -> Nicotinamide adenine dinucleotide phosphate + 5,6,7,8-Tetrahydrofolate  (cytosol)
   Genes: SLOPH_1953-t26_1-p1

24. Gamma-glutamylcysteine synthetase, EC 6.3.2.2
   ATP + L-Cysteine + L-Glutamate -> ADP + Gamma-L-Glutamyl-L-cysteine + H+ + Phosphate  (cytosol)
   Genes: SLOPH_380-t26_1-p1

25. Geranyltranstransferase, EC 2.5.1.10
   Geranyl diphosphate + Isopentenyl diphosphate -> Farnesyl diphosphate + Diphosphate  (cytosol)
   Genes: SLOPH_2041-t26_1-p1

26. Undecaprenyl diphosphate synthase, EC 2.5.1.31
   Farnesyl diphosphate + 8 Isopentenyl diphosphate -> 8 Diphosphate + Undecaprenyl diphosphate  (cytosol)
   Genes: SLOPH_2041-t26_1-p1

27. Dihydroneopterin triphosphate pyrophosphatase, EC 3.6.1.67
   2-Amino-4-hydroxy-6-(erythro-1,2,3-trihydroxypropyl)dihydropteridine triphosphate + H2O -> Dihydroneopterin monophosphate + H+ + Diphosphate  (cytosol)
   Genes: SLOPH_150-t26_1-p1 or SLOPH_2606-t26_1-p1

28. Dihydroneopterin monophosphate dephosphorylase, EC 3.6.1.-
   Dihydroneopterin monophosphate + H2O -> Dihydroneopterin + Phosphate  (cytosol)
   Genes: SLOPH_139-t26_1-p1 or SLOPH_150-t26_1-p1 or SLOPH_2606-t26_1-p1

29. Pyridoxine 5'-phosphate oxidase, EC 1.4.3.5
   O2 + Pyridoxine 5'-phosphate -> Hydrogen peroxide + Pyridoxal 5'-phosphate  (cytosol)
   Genes: SLOPH_131-t26_1-p1